One subsystem of AGORA2 Salmonella enterica subsp enterica serovar Heidelberg str 41579, a genome-scale metabolic model of Salmonella enterica subsp enterica serovar Heidelberg str 41579, version 2.01: 23 reactions and 32 genes.

reaction | equation | compartment | EC | gene rule | PMID
3, 4-Dihydroxyphenylethyleneglycol:NAD+ Oxidoreductase | 3,4-Dihydroxymandelaldehyde + H+ + NADH ⇌ 3,4-Dihydroxyphenylethyleneglycol + NAD+ | cytosol | 1.1.1.1 | WP_000864920.1 or SEEH1579_RS36140 or SEEH1579_RS38870 or SEEH1579_RS46410 or WP_000152574.1 | -
3-Hydroxyphenylacetate,NADH:oxygen oxidoreductase (3-hydroxylating) | 3-Hydroxyphenylacetate + H+ + NADH + O2 → (3,4-dihydroxyphenyl)acetate + H2O + NAD+ | cytosol | 1.14.13.3 | SEEH1579_RS28770 | -
3,4-dihydroxyphenylacetate 2,3-dioxygenase | (3,4-dihydroxyphenyl)acetate + O2 → 5-Carboxymethyl-2-hydroxymuconate semialdehyde + H+ | cytosol | 1.13.11.15 | (WP_000516978.1 or SEEH1579_RS28750) or (WP_000516978.1 or SEEH1579_RS28750) | -
4 carboxy 2 hydroxymuconate 6 semialdehyde dehydrogenase | 5-Carboxymethyl-2-hydroxymuconate semialdehyde + H2O + NAD+ → 5-Carboxymethyl-2-hydroxymuconate + 2 H+ + NADH | cytosol | 1.1.1.312 | WP_000723524.1 or SEEH1579_RS28755 | -
5 carboxymethyl 2 hydroxymuconate delta isomerase | 5-Carboxymethyl-2-hydroxymuconate ⇌ 5-Carboxy-2-oxohept-3-enedioate | cytosol | 5.3.3.10 | SEEH1579_RS28745 | -
5 carboxy 2 oxohept 3 enedioate decarboxylation | 5-Carboxy-2-oxohept-3-enedioate + H+ → 2-Hydroxyhepta-2-4-dienedioate + CO2 | cytosol | 4.1.1.68 | SEEH1579_RS28760 | -
2-hydroxyhepta-2,4-diene-1,7-dioate isomerase | 2-Hydroxyhepta-2-4-dienedioate ⇌ 2-Oxohept-3-ene-1,7-dioate | cytosol | 4.1.1.68 | SEEH1579_RS28760 or WP_000679220.1 | -
2-oxo-hept-3-ene-1,7-dioate hydratase | 2-Oxohept-3-ene-1,7-dioate + H2O → 2,4-Dihydroxyhept-2-enedioate | cytosol | 4.2.1.- | SEEH1579_RS28740 or WP_000884795.1 | -
2,4-dihydroxyhept-2-ene-1,7-dioic acid aldolase | 2,4-Dihydroxyhept-2-enedioate → Pyruvate + Succinic semialdehyde | cytosol | 4.1.2.52 | SEEH1579_RS28735 | -
4- (2-Aminoethyl)-1, 2-Benzenediol:Oxygen Oxidoreductase (Deaminating) (Flavin-Containing) | Dopamine + H2O + O2 → 3,4-Dihydroxyphenylacetaldehyde + Hydrogen peroxide + Ammonium | cytosol | 1.4.3.21, 1.4.3.4, 1.4.9.2, 1.4.99.4 | WP_001094307.1 | -
Gentisate:oxygen 1,2-oxidoreductase (decyclizing) | 2,5-dihydroxybenzoate + O2 ⇌ H+ + Maleylpyruvate | cytosol | - | WP_001289857.1 or SEEH1579_RS29805 | -
3-Maleylpyruvate cis-trans-isomerase | Maleylpyruvate ⇌ 3-Fumarylpyruvate | cytosol | - | WP_000969434.1 or WP_000861341.1 | -
Arogenate dehydrogenase (NAD+) | L-Arogenate + NAD+ ⇌ CO2 + NADH + L-tyrosine | cytosol | 1.3.1.43 | 1124937.3.1678_10_23.peg | -
2-iminoacetate synthase | S-Adenosyl-L-methionine + NADPH + L-tyrosine ⇌ 5-Deoxyadenosine + H+ + Iminoglycine + L-methionine + NADP+ + p-Cresol | cytosol | - | 1124937.3.2936.peg | -
Tyrosine Transaminase | 2-Oxoglutarate + L-tyrosine ⇌ 3-(4-hydroxyphenyl)pyruvate + L-glutamate | cytosol | 2.6.1.1, 2.6.1.5, 2.6.1.57, 2.6.1.9 | 1124937.3.1579_21.peg or 1124937.3.2330_21.peg or 1124937.3.3025_20.peg or 1124937.3.3921_16.peg or 1124937.3.871_21.peg | -
4-Hydroxyphenylpyruvate:oxygen oxidoreductase (decarboxylating) | 2 3-(4-hydroxyphenyl)pyruvate + O2 → 2 4-hydroxyphenylacetate + 2 CO2 | cytosol | - | WP_000815309.1 | -
4-hydroxyphenylacetate,nadh[c]:oxygen oxidoreductase (3-hydroxylating) | 4-hydroxyphenylacetate + H+ + NADH + O2 → (3,4-dihydroxyphenyl)acetate + H2O + NAD+ | cytosol | 1.14.13.3 | SEEH1579_RS28770 | -
Methylamine Oxidase | H2O + methylammonium + O2 → formaldehyde + Hydrogen peroxide + Ammonium | cytosol | 1.4.3.6 | WP_001094307.1 | -
prephenate dehydrogenase | NAD+ + Prephenate → 3-(4-hydroxyphenyl)pyruvate + CO2 + NADH | cytosol | 1.3.1.12 | 1124937.3.1678_10_23.peg | -
PrephenateNADP+ oxidoreductase(decarboxylating) | NADP+ + Prephenate → 3-(4-hydroxyphenyl)pyruvate + CO2 + NADPH | cytosol | 1.3.1.13 | SEEH1579_RS32995 | -
ATP:[protein]-L-tyrosine O-phosphotransferase (receptor-type) | ATP + H+ + Protein tyrosine ⇌ Protein Tyrosine Phosphate + ADP | cytosol | - | WP_001145342.1 | -
Catechol O-Methyltransferase | S-Adenosyl-L-methionine + Tyramine → N-methyltyraminium + S-Adenosyl-L-homocysteine + H+ | cytosol | 2.1.1.6 | SEEH1579_RS39655 | -
Tyramine:Oxygen Oxidoreductase (Deaminating) (Flavin-Containing) (Cytosol) | H2O + O2 + Tyramine → (4-hydroxyphenyl)acetaldehyde + Hydrogen peroxide + Ammonium | cytosol | 1.4.3.21, 1.4.3.4, 1.4.9.2, 1.4.99.4 | WP_001094307.1 | -

Subsystem: Tyrosine metabolism